# Biosynthesis of cofactors - Lysinibacillus sp. RS11
KEGG pathway lyr01240
Organism: Lysinibacillus sp. RS11 (Prokaryotes > Bacteria > Bacilli > Lysinibacillus)
The steps and any description are KEGG's general ones. This genome's genes are matched to them by orthology.
Only part of this genome's gene assignments is listed here.
Class: Pathway map

Adenine ribonucleotide biosynthesis, IMP => ADP,ATP (module M00049, complete in this genome):
1. IMP => N6-(1,2-Dicarboxyethyl)-AMP. Reaction R01135.
2. N6-(1,2-Dicarboxyethyl)-AMP => AMP. N6-(1,2-Dicarboxyethyl)-AMP <=> Fumarate + AMP (R01083, EC 4.3.2.2). Catalysed by adenylosuccinate lyase: purB (AB9L17_22030).
3. AMP => ADP. Reaction R00127 or R00333.
4. ADP => ATP. ATP + NDP <=> ADP + Nucleoside triphosphate (R00331, EC 2.7.4.6). Catalysed by nucleoside-diphosphate kinase: ndk (AB9L17_07395).

Cobalamin biosynthesis, aerobic, uroporphyrinogen III => precorrin 2 => cobyrinate a,c-diamide (module M00925, partly present):
1. Uroporphyrinogen III => Precorrin 2. 2 S-Adenosyl-L-methionine + Uroporphyrinogen III <=> 2 S-Adenosyl-L-homocysteine + Precorrin 2 (R03194, EC 2.1.1.107). Catalysed by uroporphyrin-III C-methyltransferase: cobA (AB9L17_14845), cobA (AB9L17_19855).
2. Precorrin 2 => Precorrin 3A. S-Adenosyl-L-methionine + Precorrin 2 <=> S-Adenosyl-L-homocysteine + Precorrin 3A + H+ (R03948, EC 2.1.1.130). Catalysed by precorrin-2/cobalt-factor-2 C20-methyltransferase: cobI (AB9L17_14870).
3. Precorrin 3A => Precorrin 3B. Reaction R05217.
4. Precorrin 3B => Precorrin 4. Reaction R05180.
5. Precorrin 4 => Precorrin 5. S-Adenosyl-L-methionine + Precorrin 4 <=> S-Adenosyl-L-homocysteine + Precorrin 5 (R05181, EC 2.1.1.133). Catalysed by precorrin-4/cobalt-precorrin-4 C11-methyltransferase: cobM (AB9L17_14865).
6. Precorrin 5 => Precorrin 6X. Reaction R05219.
7. Precorrin 6X => Precorrin 6Y. Precorrin 6Y + NADP+ <=> Precorrin 6X + NADPH + H+ (R05150, EC 1.3.1.54). Catalysed by precorrin-6A/cobalt-precorrin-6A reductase: cobK (AB9L17_14890).
8. Precorrin 6Y => Precorrin 8X. 2 S-Adenosyl-L-methionine + Precorrin 6Y <=> 2 S-Adenosyl-L-homocysteine + Precorrin 8X + CO2 (R05149, EC 2.1.1.132). Catalysed by precorrin-6B C5,15-methyltransferase / cobalt-precorrin-6B C5,C15-methyltransferase: cbiE (AB9L17_14875).
9. Precorrin 8X <=> Hydrogenobyrinate (R05177, EC 5.4.99.61). Catalysed by precorrin-8X/cobalt-precorrin-8 methylmutase: AB9L17_14885.
10. Hydrogenobyrinate => Hydrogenobyrinate a,c diamide. Hydrogenobyrinate + 2 L-Glutamine + 2 ATP + 2 H2O <=> Hydrogenobyrinate a,c diamide + 2 Orthophosphate + 2 L-Glutamate + 2 ADP (R05224, EC 6.3.5.9). Catalysed by cobyrinic acid a,c-diamide synthase: AB9L17_14855.
11. Hydrogenobyrinate a,c diamide => Cob(II)yrinate a,c diamide. Reaction R05227.

Biotin biosynthesis, BioW pathway, pimelate => pimeloyl-CoA => biotin (module M00577, partly present):
1. Pimelate => Pimeloyl-CoA. ATP + Pimelate + CoA <=> AMP + Diphosphate + Pimeloyl-CoA (R03209, EC 6.2.1.14). Catalysed by 6-carboxyhexanoate--CoA ligase: bioW (AB9L17_12240).
2. Pimeloyl-CoA => 8-Amino-7-oxononanoate. Reaction R03210.
3. 8-Amino-7-oxononanoate => 7,8-Diaminononanoate. S-Adenosyl-L-methionine + 8-Amino-7-oxononanoate <=> S-Adenosyl-4-methylthio-2-oxobutanoate + 7,8-Diaminononanoate (R03231, EC 2.6.1.62). Catalysed by adenosylmethionine---8-amino-7-oxononanoate aminotransferase: bioA (AB9L17_14990).
4. 7,8-Diaminononanoate => Dethiobiotin. ATP + 7,8-Diaminononanoate + CO2 <=> ADP + Orthophosphate + Dethiobiotin (R03182, EC 6.3.3.3). Catalysed by dethiobiotin synthetase: bioD (AB9L17_14995).
5. Dethiobiotin => Biotin. Dethiobiotin + Sulfur donor + 2 S-Adenosyl-L-methionine + 2 e- + 2 H+ <=> Biotin + 2 L-Methionine + 2 5'-Deoxyadenosine (R01078, EC 2.8.1.6). Catalysed by biotin synthase: bioB (AB9L17_14980).

Siroheme biosynthesis, glutamyl-tRNA => siroheme (module M00846, partly present):
1. L-Glutamyl-tRNA(Glu) => (S)-4-Amino-5-oxopentanoate. L-Glutamyl-tRNA(Glu) + NADPH + H+ <=> (S)-4-Amino-5-oxopentanoate + tRNA(Glu) + NADP+ (R04109, EC 1.2.1.70). Catalysed by glutamyl-tRNA reductase: hemA (AB9L17_17755).
2. (S)-4-Amino-5-oxopentanoate => 5-Aminolevulinate. Reaction R02272.
3. 5-Aminolevulinate => Porphobilinogen. 2 5-Aminolevulinate <=> Porphobilinogen + 2 H2O (R00036, EC 4.2.1.24). Catalysed by porphobilinogen synthase: hemB (AB9L17_17735).
4. Porphobilinogen => Hydroxymethylbilane. 4 Porphobilinogen + H2O <=> Hydroxymethylbilane + 4 Ammonia (R00084, EC 2.5.1.61). Catalysed by hydroxymethylbilane synthase: hemC (AB9L17_17745).
5. Hydroxymethylbilane => Uroporphyrinogen III. Reaction R03165.
6. Uroporphyrinogen III => Precorrin 2. Reaction R03194 (cobA), as in step 1 of module M00925.
7. Precorrin 2 => Sirohydrochlorin. Reaction R03947.
8. Sirohydrochlorin => Siroheme. Reaction R02864.

Pyrimidine ribonucleotide biosynthesis, UMP => UDP/UTP,CDP/CTP (module M00052, partly present):
1. UMP <=> UDP. ATP + UMP <=> ADP + UDP (R00158, EC 2.7.4.22). Catalysed by uridylate kinase: pyrH (AB9L17_05825).
2. UDP <=> UTP. ATP + UDP <=> ADP + UTP (R00156, EC 2.7.4.6). Catalysed by nucleoside-diphosphate kinase: ndk.
3. UTP => CTP. Reaction R00571 or R00573.
4. CTP <=> CDP. ATP + CDP <=> ADP + CTP (R00570, EC 2.7.4.6). Catalysed by nucleoside-diphosphate kinase: ndk.

C1-unit interconversion, prokaryotes (module M00140, partly present):
1. Tetrahydrofolate => 5,10-Methylenetetrahydrofolate. 5,10-Methylenetetrahydrofolate + Glycine + H2O <=> Tetrahydrofolate + L-Serine (R00945, EC 2.1.2.1). Catalysed by glycine hydroxymethyltransferase: glyA (AB9L17_03140).
2. 5,10-Methylenetetrahydrofolate <=> 5,10-Methenyltetrahydrofolate. 5,10-Methylenetetrahydrofolate + NADP+ <=> 5,10-Methenyltetrahydrofolate + NADPH (R01220, EC 1.5.1.5). Catalysed by methylenetetrahydrofolate dehydrogenase (NADP+) / methenyltetrahydrofolate cyclohydrolase: folD (AB9L17_15240).
3. 5,10-Methenyltetrahydrofolate <=> 10-Formyltetrahydrofolate. 5,10-Methenyltetrahydrofolate + H2O <=> 10-Formyltetrahydrofolate + H+ (R01655, EC 3.5.4.9). Catalysed by methylenetetrahydrofolate dehydrogenase (NADP+) / methenyltetrahydrofolate cyclohydrolase: folD.
4. 10-Formyltetrahydrofolate => Tetrahydrofolate. Reaction R00943.

Pantothenate biosynthesis, valine/L-aspartate => pantothenate (module M00119, partly present):
1. L-Valine <=> 3-Methyl-2-oxobutanoic acid. Reaction R01214.
2. 3-Methyl-2-oxobutanoic acid => 2-Dehydropantoate. 5,10-Methylenetetrahydrofolate + 3-Methyl-2-oxobutanoic acid + H2O <=> Tetrahydrofolate + 2-Dehydropantoate (R01226, EC 2.1.2.11). Catalysed by 3-methyl-2-oxobutanoate hydroxymethyltransferase: panB (AB9L17_07570).
3. 2-Dehydropantoate => (R)-Pantoate. Reaction R02472.
4. New starting compound: L-Aspartate => beta-Alanine. L-Aspartate <=> beta-Alanine + CO2 (R00489, EC 4.1.1.11). Catalysed by aspartate 1-decarboxylase: panD (AB9L17_07580).
5. (R)-Pantoate + beta-Alanine => Pantothenate. ATP + (R)-Pantoate + beta-Alanine <=> AMP + Diphosphate + Pantothenate (R02473, EC 6.3.2.1). Catalysed by pantoate--beta-alanine ligase: panC (AB9L17_07575).

Lipoic acid biosynthesis, plants and bacteria, octanoyl-ACP => dihydrolipoyl-E2/H (module M00881, partly present):
1. Octanoyl-[acp] => [Lipoyl-carrier protein E2]-N6-octanoyl-L-lysine. Reaction R12427.
2. [Lipoyl-carrier protein E2]-N6-octanoyl-L-lysine => Enzyme N6-(dihydrolipoyl)lysine. [Lipoyl-carrier protein E2]-N6-octanoyl-L-lysine + [Fe-S] cluster scaffold protein carrying a [4Fe-4S]2+ cluster + 2 S-Adenosyl-L-methionine + 2 Reduced [2Fe-2S] ferredoxin + 8 H+ <=> Enzyme N6-(dihydrolipoyl)lysine + [Fe-S] cluster scaffold protein + 2 Hydrogen sulfide + 4 Fe2+ + 2 L-Methionine + 2 5'-Deoxyadenosine + 2 Oxidized [2Fe-2S] ferredoxin (R12423, EC 2.8.1.8). Catalysed by lipoyl synthase: lipA (AB9L17_20030).
3. From the substrate of step 1: Octanoyl-[acp] => [Glycine cleavage system H]-N6-octanoyl-L-lysine. Reaction R12428.
4. [Glycine cleavage system H]-N6-octanoyl-L-lysine => Dihydrolipoylprotein. [Glycine cleavage system H]-N6-octanoyl-L-lysine + [Fe-S] cluster scaffold protein carrying a [4Fe-4S]2+ cluster + 2 S-Adenosyl-L-methionine + 2 Reduced [2Fe-2S] ferredoxin + 8 H+ <=> Dihydrolipoylprotein + [Fe-S] cluster scaffold protein + 2 Hydrogen sulfide + 4 Fe2+ + 2 L-Methionine + 2 5'-Deoxyadenosine + 2 Oxidized [2Fe-2S] ferredoxin (R12424, EC 2.8.1.8). Catalysed by lipoyl synthase: lipA.

Further reactions:
Cobalt-sirohydrochlorin => Cobalt-factor III. Cobalt-sirohydrochlorin + S-Adenosyl-L-methionine <=> Cobalt-factor III + S-Adenosyl-L-homocysteine (R05808, EC 2.1.1.151). Catalysed by precorrin-2/cobalt-factor-2 C20-methyltransferase: cobI.
Cobalt-precorrin 4 => Cobalt-precorrin 5A. Cobalt-precorrin 4 + S-Adenosyl-L-methionine <=> Cobalt-precorrin 5A + S-Adenosyl-L-homocysteine (R05810, EC 2.1.1.271). Catalysed by precorrin-4/cobalt-precorrin-4 C11-methyltransferase: cobM.
Cobalt-precorrin 6 => Cobalt-dihydro-precorrin 6. Cobalt-precorrin 6 + NADH + H+ <=> Cobalt-dihydro-precorrin 6 + NAD+ (R05812, EC 1.3.1.106). Catalysed by precorrin-6A/cobalt-precorrin-6A reductase: cobK.
Cobalt-dihydro-precorrin 6 => Cobalt-precorrin 7. Cobalt-dihydro-precorrin 6 + S-Adenosyl-L-methionine <=> Cobalt-precorrin 7 + S-Adenosyl-L-homocysteine + CO2 (R07774, EC 2.1.1.196). Catalysed by precorrin-6B C5,15-methyltransferase / cobalt-precorrin-6B C5,C15-methyltransferase: cbiE.
Cobalt-precorrin 7 => Cobalt-precorrin 8. Cobalt-precorrin 7 + S-Adenosyl-L-methionine <=> Cobalt-precorrin 8 + S-Adenosyl-L-homocysteine (R07775, EC 2.1.1.289). Catalysed by precorrin-6B C5,15-methyltransferase / cobalt-precorrin-6B C5,C15-methyltransferase: cbiE.
Cobalt-precorrin 8 <=> Cobyrinate (R05814, EC 5.4.99.60). Catalysed by precorrin-8X/cobalt-precorrin-8 methylmutase: AB9L17_14885.
Cobyrinate => Cob(II)yrinate a,c diamide. Cobyrinate + 2 L-Glutamine + 2 ATP + 2 H2O <=> Cob(II)yrinate a,c diamide + 2 L-Glutamate + 2 ADP + 2 Orthophosphate (R05815, EC 6.3.5.11). Catalysed by cobyrinic acid a,c-diamide synthase: AB9L17_14855.
Isochorismate => 2-Succinyl-5-enolpyruvyl-6-hydroxy-3-cyclohexene-1-carboxylate. Isochorismate + 2-Oxoglutarate <=> 2-Succinyl-5-enolpyruvyl-6-hydroxy-3-cyclohexene-1-carboxylate + CO2 (R08165, EC 2.2.1.9). Catalysed by 2-succinyl-5-enolpyruvyl-6-hydroxy-3-cyclohexene-1-carboxylate synthase: menD (AB9L17_19390).
(1R,6R)-6-Hydroxy-2-succinylcyclohexa-2,4-diene-1-carboxylate => 2-Succinylbenzoate. 2-Succinylbenzoate + H2O <=> (1R,6R)-6-Hydroxy-2-succinylcyclohexa-2,4-diene-1-carboxylate (R04031, EC 4.2.1.113). Catalysed by o-succinylbenzoate synthase: menC (AB9L17_23005).
2-Succinylbenzoyl-CoA => 1,4-Dihydroxy-2-naphthoyl-CoA. 2-Succinylbenzoyl-CoA <=> 1,4-Dihydroxy-2-naphthoyl-CoA + H2O (R07263, EC 4.1.3.36). Catalysed by naphthoate synthase: menB (AB9L17_19380).
L-Glutamate => L-Glutamyl-tRNA(Glu). tRNA(Glu) + L-Glutamate + ATP <=> L-Glutamyl-tRNA(Glu) + Diphosphate + AMP (R05578, EC 6.1.1.24). Catalysed by nondiscriminating glutamyl-tRNA synthetase: gltX (AB9L17_24460).
Uroporphyrinogen III => Coproporphyrinogen III. Uroporphyrinogen III <=> Coproporphyrinogen III + 4 CO2 (R03197, EC 4.1.1.37). Catalysed by uroporphyrinogen decarboxylase: hemE (AB9L17_20990).
Malonyl-[acp] methyl ester => 3-Ketoglutaryl-[acp] methyl ester. Malonyl-[acp] methyl ester + Malonyl-[acyl-carrier protein] <=> 3-Ketoglutaryl-[acp] methyl ester + CO2 + Acyl-carrier protein (R10115, EC 2.3.1.179). Catalysed by 3-oxoacyl-[acyl-carrier-protein] synthase II: fabF (AB9L17_03935).
Glutaryl-[acp] methyl ester => 3-Ketopimeloyl-[acp] methyl ester. Glutaryl-[acp] methyl ester + Malonyl-[acyl-carrier protein] <=> 3-Ketopimeloyl-[acp] methyl ester + CO2 + Acyl-carrier protein (R10119, EC 2.3.1.179). Catalysed by 3-oxoacyl-[acyl-carrier-protein] synthase II: fabF.
GTP => 2,5-Diamino-6-(5-phospho-D-ribosylamino)pyrimidin-4(3H)-one. GTP + 4 H2O <=> Formate + 2,5-Diamino-6-(5-phospho-D-ribosylamino)pyrimidin-4(3H)-one + 2 Orthophosphate (R00425, EC 3.5.4.25). Catalysed by GTP cyclohydrolase II: AB9L17_06710.
2,5-Diamino-6-(5-phospho-D-ribosylamino)pyrimidin-4(3H)-one => 5-Amino-6-(5'-phosphoribosylamino)uracil. 2,5-Diamino-6-(5-phospho-D-ribosylamino)pyrimidin-4(3H)-one + H2O <=> 5-Amino-6-(5'-phosphoribosylamino)uracil + Ammonia (R03459, EC 3.5.4.26). Catalysed by diaminohydroxyphosphoribosylaminopyrimidine deaminase / 5-amino-6-(5-phosphoribosylamino)uracil reductase: ribD (AB9L17_06715).
5-Amino-6-(5'-phosphoribosylamino)uracil => 5-Amino-6-(5'-phospho-D-ribitylamino)uracil. 5-Amino-6-(5'-phospho-D-ribitylamino)uracil + NADP+ <=> 5-Amino-6-(5'-phosphoribosylamino)uracil + NADPH + H+ (R03458, EC 1.1.1.193). Catalysed by diaminohydroxyphosphoribosylaminopyrimidine deaminase / 5-amino-6-(5-phosphoribosylamino)uracil reductase: ribD.
5-Amino-6-(1-D-ribitylamino)uracil + L-3,4-Dihydroxybutan-2-one 4-phosphate => 6,7-Dimethyl-8-(D-ribityl)lumazine. 5-Amino-6-(1-D-ribitylamino)uracil + L-3,4-Dihydroxybutan-2-one 4-phosphate <=> 6,7-Dimethyl-8-(D-ribityl)lumazine + 2 H2O + Orthophosphate (R04457, EC 2.5.1.78). Catalysed by 6,7-dimethyl-8-ribityllumazine synthase: ribE (AB9L17_07715).
6,7-Dimethyl-8-(D-ribityl)lumazine => Riboflavin. 2 6,7-Dimethyl-8-(D-ribityl)lumazine <=> Riboflavin + 5-Amino-6-(1-D-ribitylamino)uracil (R00066, EC 2.5.1.9). Catalysed by riboflavin synthase: ribE (AB9L17_07705).
Adenylyl-[sulfur-carrier protein] => Thiocarboxy-[sulfur-carrier protein]. [Enzyme]-S-sulfanylcysteine + Adenylyl-[sulfur-carrier protein] + Reduced acceptor <=> AMP + Thiocarboxy-[sulfur-carrier protein] + [Enzyme]-cysteine + Acceptor (R07461, EC 2.8.1.4). Catalysed by tRNA uracil 4-sulfurtransferase: thiI (AB9L17_18870).
Aminoimidazole ribotide => 4-Amino-2-methyl-5-(phosphooxymethyl)pyrimidine. Aminoimidazole ribotide + S-Adenosyl-L-methionine <=> 4-Amino-2-methyl-5-(phosphooxymethyl)pyrimidine + 5'-Deoxyadenosine + L-Methionine + Formate + CO (R03472, EC 4.1.99.17). Catalysed by phosphomethylpyrimidine synthase: thiC (AB9L17_01150).
Adenosine-GDP-cobinamide + alpha-Ribazole => Cobamide coenzyme. Cobamide coenzyme + GMP <=> Adenosine-GDP-cobinamide + alpha-Ribazole (R05223, EC 2.7.8.26). Catalysed by adenosylcobinamide-GDP ribazoletransferase: cobS (AB9L17_10340).
Deamino-NAD+ => NAD+. ATP + Deamino-NAD+ + Ammonia <=> AMP + Diphosphate + NAD+ (R00189, EC 6.3.1.5). Catalysed by NAD+ synthase: nadE (AB9L17_22175).
7,8-Dihydroneopterin => 6-(Hydroxymethyl)-7,8-dihydropterin. 7,8-Dihydroneopterin <=> Glycolaldehyde + 6-(Hydroxymethyl)-7,8-dihydropterin (R03504, EC 4.1.2.25). Catalysed by 7,8-dihydroneopterin aldolase/epimerase/oxygenase: folB (AB9L17_00585).
6-(Hydroxymethyl)-7,8-dihydropterin => Dihydropteroate. 6-(Hydroxymethyl)-7,8-dihydropterin + 4-Aminobenzoate <=> Dihydropteroate + H2O (R03066, EC 2.5.1.15). Catalysed by dihydropteroate synthase: folP (AB9L17_00580).
6-Hydroxymethyl-7,8-dihydropterin diphosphate => Dihydropteroate. 6-Hydroxymethyl-7,8-dihydropterin diphosphate + 4-Aminobenzoate <=> Diphosphate + Dihydropteroate (R03067, EC 2.5.1.15). Catalysed by dihydropteroate synthase: folP.
D-Glucose 1-phosphate => UDP-glucose. UTP + D-Glucose 1-phosphate <=> Diphosphate + UDP-glucose (R00289, EC 2.7.7.9). Catalysed by UTP--glucose-1-phosphate uridylyltransferase: galU (AB9L17_03380).
2-Oxo-3-hydroxy-4-phosphobutanoate <=> O-Phospho-4-hydroxy-L-threonine. O-Phospho-4-hydroxy-L-threonine + 2-Oxoglutarate <=> 2-Oxo-3-hydroxy-4-phosphobutanoate + L-Glutamate (R05085, EC 2.6.1.52). Catalysed by phosphoserine aminotransferase: serC (AB9L17_16310).
Pantetheine 4'-phosphate => Dephospho-CoA. ATP + Pantetheine 4'-phosphate <=> Diphosphate + Dephospho-CoA (R03035, EC 2.7.7.3). Catalysed by pantetheine-phosphate adenylyltransferase: coaD (AB9L17_04970).
Thiamin monophosphate => Thiamine. Thiamin monophosphate + H2O <=> Thiamine + Orthophosphate (R02135, EC 3.1.3.1). Catalysed by alkaline phosphatase: AB9L17_20625.
L-Glutamine => Carbamoyl phosphate. 2 ATP + L-Glutamine + HCO3- + H2O <=> 2 ADP + Orthophosphate + L-Glutamate + Carbamoyl phosphate (R00575, EC 6.3.5.5). Catalysed by carbamoyl-phosphate synthase large subunit: carB (AB9L17_05230).
Orotate + 5-Phospho-alpha-D-ribose 1-diphosphate => Orotidine 5'-phosphate. Orotidine 5'-phosphate + Diphosphate <=> Orotate + 5-Phospho-alpha-D-ribose 1-diphosphate (R01870, EC 2.4.2.10). Catalysed by orotate phosphoribosyltransferase: pyrE (AB9L17_05250).
Orotidine 5'-phosphate => UMP. Orotidine 5'-phosphate <=> UMP + CO2 (R00965, EC 4.1.1.23). Catalysed by orotidine-5'-phosphate decarboxylase: pyrF (AB9L17_05245).
Iminoaspartate => Quinolinate. Quinolinate + 2 H2O + Orthophosphate <=> Iminoaspartate + Glycerone phosphate (R04292, EC 2.5.1.72). Catalysed by quinolinate synthase: nadA (AB9L17_19555).
Pantothenate => D-4'-Phosphopantothenate. ATP + Pantothenate <=> ADP + D-4'-Phosphopantothenate (R03018, EC 2.7.1.33). Catalysed by type II pantothenate kinase: coaW (AB9L17_08290).
GTP => (8S)-3',8-Cyclo-7,8-dihydroguanosine 5'-triphosphate. GTP + S-Adenosyl-L-methionine + Reduced acceptor <=> (8S)-3',8-Cyclo-7,8-dihydroguanosine 5'-triphosphate + 5'-Deoxyadenosine + L-Methionine + Acceptor (R09394, EC 4.1.99.22). Catalysed by GTP 3',8-cyclase: moaA (AB9L17_17960).
(8S)-3',8-Cyclo-7,8-dihydroguanosine 5'-triphosphate => Precursor Z. (8S)-3',8-Cyclo-7,8-dihydroguanosine 5'-triphosphate + H2O <=> Precursor Z + Diphosphate (R11372, EC 4.6.1.17). Catalysed by cyclic pyranopterin monophosphate synthase: moaC (AB9L17_17955).
8-Amino-7-(carboxyamino)nonanoate => Dethiobiotin. 8-Amino-7-(carboxyamino)nonanoate + ATP <=> Dethiobiotin + ADP + Orthophosphate (R12934, EC 6.3.3.3). Catalysed by dethiobiotin synthetase: bioD.
D-Ribose 5-phosphate + D-Glyceraldehyde 3-phosphate + L-Glutamine => Pyridoxal phosphate. D-Ribose 5-phosphate + D-Glyceraldehyde 3-phosphate + L-Glutamine <=> Pyridoxal phosphate + L-Glutamate + 3 H2O + Orthophosphate (R10089, EC 4.3.3.6). Catalysed by pyridoxal 5'-phosphate synthase pdxS subunit: pdxS (AB9L17_00160); pyridoxal 5'-phosphate synthase pdxT subunit: pdxT (AB9L17_00165).
7,8-Dihydroneopterin 3'-triphosphate => 7,8-Dihydroneopterin. 7,8-Dihydroneopterin 3'-triphosphate + 3 H2O <=> 7,8-Dihydroneopterin + 3 Orthophosphate (R04620, EC 3.1.3.1). Catalysed by alkaline phosphatase: AB9L17_20625.
4-Amino-4-deoxychorismate => 4-Aminobenzoate. 4-Amino-4-deoxychorismate <=> 4-Aminobenzoate + Pyruvate (R05553, EC 4.1.3.38). Catalysed by 4-amino-4-deoxychorismate lyase: pabC (AB9L17_00575).
Heme => Heme O. Heme + H2O + trans,trans-Farnesyl diphosphate <=> Heme O + Diphosphate (R07411, EC 2.5.1.141). Catalysed by heme o synthase: cyoE (AB9L17_04875), cyoE (AB9L17_16265).
7,8-Dihydroneopterin 3'-triphosphate => 6-Pyruvoyltetrahydropterin. 7,8-Dihydroneopterin 3'-triphosphate <=> 6-Pyruvoyltetrahydropterin + Triphosphate (R04286, EC 4.2.3.12). Catalysed by 6-pyruvoyltetrahydropterin/6-carboxytetrahydropterin synthase: queD (AB9L17_12225).
Enzyme N6-(dihydrolipoyl)lysine <=> Enzyme N6-(lipoyl)lysine. Enzyme N6-(dihydrolipoyl)lysine + NAD+ <=> Enzyme N6-(lipoyl)lysine + NADH + H+ (R07618, EC 1.8.1.4). Catalysed by dihydrolipoyl dehydrogenase: lpdA (AB9L17_04370), lpdA (AB9L17_04755), lpdA (AB9L17_15150).
L-Methionine => S-Adenosyl-L-methionine. Orthophosphate + Diphosphate + S-Adenosyl-L-methionine <=> ATP + L-Methionine + H2O (R00177, EC 2.5.1.6). Catalysed by S-adenosylmethionine synthetase: metK (AB9L17_19295).
L-Cysteine => [Enzyme]-S-sulfanylcysteine. [Enzyme]-cysteine + L-Cysteine <=> [Enzyme]-S-sulfanylcysteine + L-Alanine (R07460, EC 2.8.1.7). Catalysed by cysteine desulfurase: AB9L17_19540.

Other genes on the map:
folK (AB9L17_00590): 2-amino-4-hydroxy-6-hydroxymethyldihydropteridine diphosphokinase [K00950; EC 2.7.6.3]

Modules complete in this genome:
Adenine ribonucleotide biosynthesis, IMP => ADP,ATP (M00049)
Coenzyme A biosynthesis, pantothenate => CoA (M00120)
Cobalamin biosynthesis, cobyrinate a,c-diamide => cobalamin (M00122)
Lipoic acid biosynthesis, animals and bacteria, octanoyl-ACP => dihydrolipoyl-H => dihydrolipoyl-E2 (M00883)
Pyridoxal phosphate biosynthesis, R5P + glyceraldehyde-3P + glutamine => pyridoxal-P (M00916)
